One subsystem of EMBL GEMs Ochrobactrum anthropi ATCC 49188, a genome-scale metabolic model of Ochrobactrum anthropi ATCC 49188: 6 reactions and 8 genes.
The model file names no subsystems; reactions are grouped by the subsystem or pathway that their identifiers have in BiGG, VMH, KEGG or MetaCyc, so a group may be only a fragment of its pathway.

1. Isocitrate lyase, EC 4.1.3.1
   Isocitrate -> Glyoxylate + Succinate  (cytosol)
   Genes: WP_012093277.1

2. Malate synthase, EC 2.3.3.9
   Acetyl-CoA + Glyoxylate + H2O -> Coenzyme A + H+ + L-Malate  (cytosol)
   Genes: WP_012091375.1

3. Malic enzyme (NADP), EC 1.1.1.40
   L-Malate + Nicotinamide adenine dinucleotide phosphate -> CO2 + Nicotinamide adenine dinucleotide phosphate - reduced + Pyruvate  (cytosol)
   Genes: WP_011982363.1 or WP_012092004.1

4. Inorganic diphosphatase, EC 3.6.1.1
   H2O + Diphosphate -> H+ + 2 Phosphate  (cytosol)
   Genes: ppa or WP_012092210.1 or WP_036587390.1

5. Inorganic triphosphatase, EC 3.6.1.25
   H2O + Inorganic triphosphate -> H+ + Phosphate + Diphosphate  (cytosol)
   Genes: WP_012092210.1 or WP_036587390.1

6. Phosphoenolpyruvate carboxykinase, EC 4.1.1.49
   ATP + Oxaloacetate -> ADP + CO2 + Phosphoenolpyruvate  (cytosol)
   Genes: WP_012091053.1

Genes: WP_012093277.1, WP_012091375.1, WP_011982363.1, WP_012092004.1, ppa, WP_012092210.1, WP_036587390.1, WP_012091053.1

Subsystem: Anaplerotic Reactions